One subsystem of phaeogem Ectocarpus sp3 FEMALE, a genome-scale metabolic model of Ectocarpus: 3 reactions and 13 genes.

- a 2,3,4-saturated fatty acyl CoA + dioxygen → a (2E)-2-enoyl-CoA + hydrogen peroxide in the cytosol. acyl-CoA oxidase (octadecanoyl-CoA), peroxisomal, encoded by (Ecto_sp3_F_contig4850_12260_1) or (Ecto_sp3_F_contig31948_9277_1).
- a (2E)-2-enoyl-CoA + H2O → a 2,3,4-saturated (3S)-3-hydroxyacyl-CoA in the cytosol. enoyl-CoA hydratase, encoded by (Ecto_sp3_F_contig47391_12057_1) or (Ecto_sp3_F_contig1393_2885_1) or (Ecto_sp3_F_contig3874_10567_1) or (Ecto_sp3_F_contig2924_8661_1) or (Ecto_sp3_F_contig1999_5918_1) or (Ecto_sp3_F_contig8226_16427_1).
- a 2,3,4-saturated (3S)-3-hydroxyacyl-CoA + NAD+ → a 2,3,4-saturated 3-oxoacyl-CoA + NADH + H+ in the cytosol. 3-hydroxyacyl-CoA dehydrogenase, encoded by (Ecto_sp3_F_contig1477_3390_1) or (Ecto_sp3_F_contig1393_2885_1) or (Ecto_sp3_F_contig1486_3444_1) or (Ecto_sp3_F_contig3874_10567_1) or (Ecto_sp3_F_contig1227_1824_1) or (Ecto_sp3_F_contig1998_5912_1) or (Ecto_sp3_F_contig1999_5918_1) or (Ecto_sp3_F_contig6414_14471_1).

Genes: Ecto_sp3_F_contig47391_12057_1, Ecto_sp3_F_contig1393_2885_1, Ecto_sp3_F_contig3874_10567_1, Ecto_sp3_F_contig2924_8661_1, Ecto_sp3_F_contig1999_5918_1, Ecto_sp3_F_contig8226_16427_1, Ecto_sp3_F_contig1477_3390_1, Ecto_sp3_F_contig1486_3444_1, Ecto_sp3_F_contig1227_1824_1, Ecto_sp3_F_contig1998_5912_1, Ecto_sp3_F_contig6414_14471_1, Ecto_sp3_F_contig4850_12260_1, Ecto_sp3_F_contig31948_9277_1

Subsystem: methyl ketone biosynthesis (engineered)